Metabolic pathways - Mycolicibacterium tokaiense (part 3 of 9)
KEGG pathway mty01100
Organism: Mycolicibacterium tokaiense (Prokaryotes > Bacteria > Actinomycetota > Mycolicibacterium)
Projected from a reference pathway through KEGG orthologs, so not all of it need apply to this organism.

Lycopene biosynthesis, geranylgeranyl-PP => lycopene (module M00097, complete in this genome)
(7) 7,9,9'-tricis-Neurosporene <=> 7,9,7',9'-tetracis-Lycopene. Reaction R09658. No gene is listed for this step.
(8) 7,9,7',9'-tetracis-Lycopene <=> Lycopene. Reaction R07512. No gene is listed for this step.
(9) From the product of step 2: 15-cis-Phytoene <=> all-trans-Phytofluene. 15-cis-Phytoene + Acceptor <=> all-trans-Phytofluene + Reduced acceptor (R09692, EC 1.3.99.28, 1.3.99.29, 1.3.99.31). Catalysed by phytoene desaturase: MTOK_54360.
(10) all-trans-Phytofluene <=> all-trans-zeta-Carotene. all-trans-Phytofluene + Acceptor <=> all-trans-zeta-Carotene + Reduced acceptor (R04787, EC 1.3.99.28, 1.3.99.29, 1.3.99.31). Catalysed by phytoene desaturase: MTOK_54360.
(11) all-trans-zeta-Carotene <=> all-trans-Neurosporene. all-trans-zeta-Carotene + Reduced acceptor + Oxygen <=> all-trans-Neurosporene + 2 H2O + Acceptor (R04798, EC 1.3.99.26, 1.3.99.28, 1.3.99.31). Catalysed by phytoene desaturase: MTOK_54360.
(12) all-trans-Neurosporene <=> Lycopene. all-trans-Neurosporene + Reduced acceptor + Oxygen <=> Lycopene + Acceptor + 2 H2O (R04800, EC 1.3.99.26, 1.3.99.31). Catalysed by phytoene desaturase: MTOK_54360.

Purine degradation, xanthine => urea (module M00546, complete in this genome)
(1) Xanthine <=> Urate. Xanthine + NAD+ + H2O <=> Urate + NADH + H+ (R02103, EC 1.17.1.4). Catalysed by xanthine dehydrogenase YagR molybdenum-binding subunit: MTOK_03320, MTOK_13570, MTOK_57820; xanthine dehydrogenase YagS FAD-binding subunit: MTOK_03310, MTOK_13590, MTOK_57810; xanthine dehydrogenase YagT iron-sulfur-binding subunit: MTOK_03300, MTOK_13580, MTOK_57800.
(2) Urate <=> 5-Hydroxyisourate. Urate + NADH + H+ + Oxygen <=> 5-Hydroxyisourate + NAD+ + H2O (R09514, EC 1.14.13.113). Catalysed by FAD-dependent urate hydroxylase: aba2 (MTOK_34850).
(3) 5-Hydroxyisourate <=> 5-Hydroxy-2-oxo-4-ureido-2,5-dihydro-1H-imidazole-5-carboxylate. 5-Hydroxyisourate + H2O <=> 5-Hydroxy-2-oxo-4-ureido-2,5-dihydro-1H-imidazole-5-carboxylate (R06601, EC 3.5.2.17). Catalysed by 5-hydroxyisourate hydrolase: MTOK_34860.
(4) 5-Hydroxy-2-oxo-4-ureido-2,5-dihydro-1H-imidazole-5-carboxylate <=> (S)-Allantoin. 5-Hydroxy-2-oxo-4-ureido-2,5-dihydro-1H-imidazole-5-carboxylate <=> (S)-Allantoin + CO2 (R06604, EC 4.1.1.97). Catalysed by 2-oxo-4-hydroxy-4-carboxy-5-ureidoimidazoline decarboxylase: MTOK_21280, MTOK_34870.
(5) (S)-Allantoin <=> Allantoate. (S)-Allantoin + H2O <=> Allantoate (R02425, EC 3.5.2.5). Catalysed by allantoinase: allB (MTOK_49260); allantoinase: MTOK_40430.
(6) Allantoate <=> Urea. Allantoate + H2O <=> (S)-Ureidoglycolate + Urea (R02422, EC 3.5.3.4). Catalysed by allantoicase: alc_1 (MTOK_01530), alc_2 (MTOK_21270).

Adenine ribonucleotide degradation, AMP => Urate (module M00958, complete in this genome)
(1) AMP <=> IMP. Reaction R00181. No gene is listed for this step.
(2) IMP <=> Inosine. IMP + H2O <=> Inosine + Orthophosphate (R01126, EC 3.1.3.5). Catalysed by 5'-nucleotidase: MTOK_11250; 5'/3'-nucleotidase: surE (MTOK_51570).
(3) From the substrate of step 1: AMP <=> Adenosine. AMP + H2O <=> Adenosine + Orthophosphate (R00183, EC 3.1.3.5). Catalysed by 5'-nucleotidase: MTOK_11250; 5'/3'-nucleotidase: surE.
(4) Adenosine <=> Inosine. Adenosine + H2O <=> Inosine + Ammonia (R01560, EC 3.5.4.4). Catalysed by adenosine deaminase: add (MTOK_34290); purine-nucleoside/S-methyl-5'-thioadenosine phosphorylase / adenosine deaminase: MTOK_54670.
(5) Inosine <=> Hypoxanthine. Inosine + Orthophosphate <=> Hypoxanthine + alpha-D-Ribose 1-phosphate (R01863, EC 2.4.2.1). Catalysed by purine-nucleoside phosphorylase: punA (MTOK_34370); purine-nucleoside/S-methyl-5'-thioadenosine phosphorylase / adenosine deaminase: MTOK_54670.
(6) Hypoxanthine <=> Xanthine. Hypoxanthine + NAD+ + H2O <=> Xanthine + NADH + H+ (R01768, EC 1.17.1.4). Catalysed by xanthine dehydrogenase YagR molybdenum-binding subunit: MTOK_03320, MTOK_13570, MTOK_57820; xanthine dehydrogenase YagS FAD-binding subunit: MTOK_03310, MTOK_13590, MTOK_57810; xanthine dehydrogenase YagT iron-sulfur-binding subunit: MTOK_03300, MTOK_13580, MTOK_57800.
(7) Xanthine <=> Urate. Reaction R02103 (MTOK_03320, MTOK_13570, MTOK_57820, MTOK_03310, MTOK_13590, MTOK_57810, MTOK_03300, MTOK_13580, MTOK_57800), as in step 1 of module M00546.

Ornithine-ammonia cycle (module M00978, complete in this genome)
(1) Ammonia <=> L-Glutamine. ATP + L-Glutamate + Ammonia <=> ADP + Orthophosphate + L-Glutamine (R00253, EC 6.3.1.2). Catalysed by glutamine synthetase: MTOK_40590, glnA_1 (MTOK_48180), glnA_2 (MTOK_55390), glnA_3 (MTOK_55710), glnT (MTOK_60000), glnN (MTOK_60300).
(2) L-Glutamine <=> Carbamoyl phosphate. 2 ATP + L-Glutamine + HCO3- + H2O <=> 2 ADP + Orthophosphate + L-Glutamate + Carbamoyl phosphate (R00575, EC 6.3.5.5). Catalysed by carbamoyl-phosphate synthase large subunit: carB (MTOK_43720); carbamoyl-phosphate synthase small subunit: carA (MTOK_43710).
(3) Carbamoyl phosphate <=> L-Citrulline. Carbamoyl phosphate + L-Ornithine <=> Orthophosphate + L-Citrulline (R01398, EC 2.1.3.3). Catalysed by ornithine carbamoyltransferase: arcB (MTOK_50340), argF (MTOK_51230).
(4) L-Citrulline <=> N-(L-Arginino)succinate. ATP + L-Citrulline + L-Aspartate <=> AMP + Diphosphate + N-(L-Arginino)succinate (R01954, EC 6.3.4.5). Catalysed by argininosuccinate synthase: argG (MTOK_51210).
(5) N-(L-Arginino)succinate <=> L-Arginine. N-(L-Arginino)succinate <=> Fumarate + L-Arginine (R01086, EC 4.3.2.1). Catalysed by argininosuccinate lyase: argH (MTOK_51200).
(6) L-Arginine <=> CO2 + Ammonia. L-Arginine + 2 H2O <=> L-Ornithine + CO2 + 2 Ammonia (R13308, EC 3.5.3.27). Catalysed by arginine dihydrolase: MTOK_31870.

Mycolic acid biosynthesis, meromycolic acid + alpha-carboxyacyl-CoA + trehalose => TMM => TDM/mAGP/GMM (module M00887, complete in this genome)
(1) Very-long-chain acyl-CoA <=> Very-long-chain alpha-carboxyacyl-CoA. ATP + Very-long-chain acyl-CoA + HCO3- <=> ADP + Orthophosphate + Very-long-chain alpha-carboxyacyl-CoA (R13256, EC 6.4.1.-). Catalysed by acetyl-CoA/propionyl-CoA/long-chain acyl-CoA carboxylase, biotin carboxylase, biotin carboxyl carrier protein: MTOK_34930; long-chain acyl-CoA carboxylase carboxyl transferase subunit: accD4 (MTOK_18340); propionyl-CoA/long-chain acyl-CoA carboxylase carboxyl transferase subunit: MTOK_34990; acyl-CoA carboxylase epsilon subunit: MTOK_34980.
(2) New starting compound: Meromycolic acid <=> Meromycoloyl-[acp Pks13]. ATP + Meromycolic acid + Acyl-carrier protein <=> AMP + Diphosphate + Meromycoloyl-[acp Pks13] (R13274, EC 6.2.1.-). Catalysed by fatty acyl-AMP ligase FadD32: MTOK_18320.
(3) Meromycoloyl-[acp Pks13] + Very-long-chain alpha-carboxyacyl-CoA + alpha,alpha-Trehalose <=> Trehalose mycolic-beta-ketoester. Meromycoloyl-[acp] + Very-long-chain alpha-carboxyacyl-CoA + alpha,alpha-Trehalose <=> Trehalose mycolic-beta-ketoester + CoA + CO2 + Acyl-carrier protein (R13275). Catalysed by polyketide synthase 13: MTOK_18330.
(4) Trehalose mycolic-beta-ketoester <=> Trehalose monomycolate. Trehalose monomycolate + NADP+ <=> Trehalose mycolic-beta-ketoester + NADPH + H+ (R13276). Catalysed by mycolic acid reductase: MTOK_61060.
(5) Trehalose monomycolate <=> Trehalose dimycolate. 2 Trehalose monomycolate <=> alpha,alpha-Trehalose + Trehalose dimycolate (R13277, EC 2.3.1.122). Catalysed by diacylglycerol O-acyltransferase / trehalose O-mycolyltransferase / mycolyltransferase Ag85: MTOK_12330, fbpB_1 (MTOK_12470), MTOK_18270, fbpB_2 (MTOK_18280), fbpC (MTOK_52210), MTOK_56580.
(6) From the product of step 4: Trehalose monomycolate <=> mAGP. Trehalose monomycolate + AGP <=> alpha,alpha-Trehalose + mAGP (R13278, EC 2.3.1.-). Catalysed by diacylglycerol O-acyltransferase / trehalose O-mycolyltransferase / mycolyltransferase Ag85: MTOK_12330, fbpB_1, MTOK_18270, fbpB_2, fbpC, MTOK_56580.
(7) From the product of step 4: Trehalose monomycolate + D-Glucose <=> Glucose monomycolate. Trehalose monomycolate + D-Glucose <=> alpha,alpha-Trehalose + Glucose monomycolate (R13280, EC 2.3.1.-). Catalysed by diacylglycerol O-acyltransferase / trehalose O-mycolyltransferase / mycolyltransferase Ag85: MTOK_12330, fbpB_1, MTOK_18270, fbpB_2, fbpC, MTOK_56580.

Guanine ribonucleotide biosynthesis, IMP => GDP,GTP (module M00050, complete in this genome)
(1) IMP <=> Xanthosine 5'-phosphate. IMP + NAD+ + H2O <=> Xanthosine 5'-phosphate + NADH + H+ (R01130, EC 1.1.1.205). Catalysed by IMP dehydrogenase: guaB (MTOK_33490), MTOK_33500.
(2) Xanthosine 5'-phosphate <=> GMP. ATP + Xanthosine 5'-phosphate + Ammonia <=> AMP + Diphosphate + GMP (R01230, EC 6.3.5.2). Catalysed by GMP synthase (glutamine-hydrolysing): guaA (MTOK_33570). Alternatively: ATP + Xanthosine 5'-phosphate + L-Glutamine + H2O <=> AMP + Diphosphate + GMP + L-Glutamate (R01231, EC 6.3.5.2). Catalysed by GMP synthase (glutamine-hydrolysing): guaA.
(3) GMP <=> GDP. ATP + GMP <=> ADP + GDP (R00332, EC 2.7.4.8). Catalysed by guanylate kinase: gmk (MTOK_43770).
(4) GDP <=> GTP. ATP + GDP <=> ADP + GTP (R00330, EC 2.7.4.6). Catalysed by nucleoside-diphosphate kinase: ndk.

Pyrimidine ribonucleotide biosynthesis, UMP => UDP/UTP,CDP/CTP (module M00052, complete in this genome)
(1) UMP <=> UDP. ATP + UMP <=> ADP + UDP (R00158, EC 2.7.4.22). Catalysed by uridylate kinase: pyrH (MTOK_40370).
(2) UDP <=> UTP. ATP + UDP <=> ADP + UTP (R00156, EC 2.7.4.6). Catalysed by nucleoside-diphosphate kinase: ndk.
(3) UTP <=> CTP. ATP + UTP + Ammonia <=> ADP + Orthophosphate + CTP (R00571, EC 6.3.4.2). Catalysed by CTP synthase: pyrG (MTOK_50980). Alternatively: ATP + UTP + L-Glutamine + H2O <=> ADP + Orthophosphate + CTP + L-Glutamate (R00573, EC 6.3.4.2). Catalysed by CTP synthase: pyrG.
(4) CTP <=> CDP. ATP + CDP <=> ADP + CTP (R00570, EC 2.7.4.6). Catalysed by nucleoside-diphosphate kinase: ndk.

Ectoine biosynthesis, aspartate => ectoine (module M00033, complete in this genome)
(1) L-Aspartate <=> 4-Phospho-L-aspartate. Reaction R00480 (ask), as in step 1 of module M00016.
(2) 4-Phospho-L-aspartate <=> L-Aspartate 4-semialdehyde. Reaction R02291 (asd), as in step 2 of module M00016.
(3) L-Aspartate 4-semialdehyde <=> L-2,4-Diaminobutanoate. L-Glutamate + L-Aspartate 4-semialdehyde <=> 2-Oxoglutarate + L-2,4-Diaminobutanoate (R06977, EC 2.6.1.76). Catalysed by diaminobutyrate-2-oxoglutarate transaminase: ectB (MTOK_05940).
(4) L-2,4-Diaminobutanoate <=> N(gamma)-Acetyldiaminobutyrate. L-2,4-Diaminobutanoate + Acetyl-CoA <=> N(gamma)-Acetyldiaminobutyrate + CoA (R06978, EC 2.3.1.178). Catalysed by L-2,4-diaminobutyric acid acetyltransferase: ectA (MTOK_05930).
(5) N(gamma)-Acetyldiaminobutyrate <=> Ectoine. N(gamma)-Acetyldiaminobutyrate <=> H2O + Ectoine (R06979, EC 4.2.1.108). Catalysed by L-ectoine synthase: ectC (MTOK_05950).

NAD biosynthesis, aspartate => quinolinate => NAD (module M00115, complete in this genome)
(1) L-Aspartate <=> Iminoaspartate. L-Aspartate + Oxygen <=> Iminoaspartate + Hydrogen peroxide (R00481, EC 1.4.3.16). Catalysed by L-aspartate oxidase: nadB (MTOK_45280).
(2) Iminoaspartate <=> Quinolinate. Quinolinate + 2 H2O + Orthophosphate <=> Iminoaspartate + Glycerone phosphate (R04292, EC 2.5.1.72). Catalysed by quinolinate synthase: nadA (MTOK_45270).
(3) Quinolinate <=> Nicotinate D-ribonucleotide. Nicotinate D-ribonucleotide + Diphosphate + CO2 <=> Quinolinate + 5-Phospho-alpha-D-ribose 1-diphosphate (R03348, EC 2.4.2.19). Catalysed by nicotinate-nucleotide pyrophosphorylase (carboxylating): nadC (MTOK_45290).
(4) Nicotinate D-ribonucleotide <=> Deamino-NAD+. ATP + Nicotinate D-ribonucleotide <=> Diphosphate + Deamino-NAD+ (R03005, EC 2.7.7.18). Catalysed by nicotinate-nucleotide adenylyltransferase: nadD (MTOK_59650).
(5) Deamino-NAD+ <=> NAD+. ATP + Deamino-NAD+ + L-Glutamine + H2O <=> AMP + Diphosphate + NAD+ + L-Glutamate (R00257, EC 6.3.5.1). Catalysed by NAD+ synthase (glutamine-hydrolysing): nadE (MTOK_59720).

Coenzyme A biosynthesis, pantothenate => CoA (module M00120, complete in this genome)
(1) Pantothenate <=> D-4'-Phosphopantothenate. ATP + Pantothenate <=> ADP + D-4'-Phosphopantothenate (R03018, EC 2.7.1.33). Catalysed by type I pantothenate kinase: coaA (MTOK_05300); type III pantothenate kinase: coaX (MTOK_21500).
(2) D-4'-Phosphopantothenate <=> (R)-4'-Phosphopantothenoyl-L-cysteine. CTP + D-4'-Phosphopantothenate + L-Cysteine <=> CMP + Diphosphate + (R)-4'-Phosphopantothenoyl-L-cysteine (R04231, EC 6.3.2.5). Catalysed by phosphopantothenoylcysteine decarboxylase / phosphopantothenate---cysteine ligase: coaBC (MTOK_43790).
(3) (R)-4'-Phosphopantothenoyl-L-cysteine <=> Pantetheine 4'-phosphate. (R)-4'-Phosphopantothenoyl-L-cysteine <=> Pantetheine 4'-phosphate + CO2 (R03269, EC 4.1.1.36). Catalysed by phosphopantothenoylcysteine decarboxylase / phosphopantothenate---cysteine ligase: coaBC.
(4) Pantetheine 4'-phosphate <=> Dephospho-CoA. ATP + Pantetheine 4'-phosphate <=> Diphosphate + Dephospho-CoA (R03035, EC 2.7.7.3). Catalysed by pantetheine-phosphate adenylyltransferase: coaD (MTOK_39810).
(5) Dephospho-CoA <=> CoA. ATP + Dephospho-CoA <=> ADP + CoA (R00130, EC 2.7.1.24). Catalysed by dephospho-CoA kinase: coaE (MTOK_52300).

Biotin biosynthesis, pimeloyl-ACP/CoA => biotin (module M00123, complete in this genome)
(1) Pimeloyl-[acyl-carrier protein] <=> 8-Amino-7-oxononanoate. Pimeloyl-[acyl-carrier protein] + L-Alanine <=> 8-Amino-7-oxononanoate + Acyl-carrier protein + CO2 (R10124, EC 2.3.1.47). Catalysed by 8-amino-7-oxononanoate synthase: bioF (MTOK_45180).
(2) New starting compound: Pimeloyl-CoA <=> 8-Amino-7-oxononanoate. Pimeloyl-CoA + L-Alanine <=> 8-Amino-7-oxononanoate + CoA + CO2 (R03210, EC 2.3.1.47). Catalysed by 8-amino-7-oxononanoate synthase: bioF.
(3) 8-Amino-7-oxononanoate <=> 7,8-Diaminononanoate. S-Adenosyl-L-methionine + 8-Amino-7-oxononanoate <=> S-Adenosyl-4-methylthio-2-oxobutanoate + 7,8-Diaminononanoate (R03231, EC 2.6.1.62). Catalysed by adenosylmethionine---8-amino-7-oxononanoate aminotransferase: bioA (MTOK_45170).
(4) 7,8-Diaminononanoate <=> Dethiobiotin. ATP + 7,8-Diaminononanoate + CO2 <=> ADP + Orthophosphate + Dethiobiotin (R03182, EC 6.3.3.3). Catalysed by dethiobiotin synthetase: bioD (MTOK_45190).
(5) Dethiobiotin <=> Biotin. Dethiobiotin + Sulfur donor + 2 S-Adenosyl-L-methionine + 2 e- + 2 H+ <=> Biotin + 2 L-Methionine + 2 5'-Deoxyadenosine (R01078, EC 2.8.1.6). Catalysed by biotin synthase: bioB (MTOK_45220).

Assimilatory sulfate reduction, sulfate => H2S (module M00176, complete in this genome)
(1) Sulfate <=> Adenylyl sulfate. ATP + Sulfate <=> Diphosphate + Adenylyl sulfate (R00529, EC 2.7.7.4). Catalysed by bifunctional enzyme CysN/CysC: cysNC (MTOK_01960), MTOK_09520; sulfate adenylyltransferase subunit 2: cysD (MTOK_01970), MTOK_09510.
(2) Adenylyl sulfate <=> 3'-Phosphoadenylyl sulfate. ATP + Adenylyl sulfate <=> ADP + 3'-Phosphoadenylyl sulfate (R00509, EC 2.7.1.25). Catalysed by bifunctional enzyme CysN/CysC: cysNC, MTOK_09520.
(3) 3'-Phosphoadenylyl sulfate <=> Sulfite. Thioredoxin + 3'-Phosphoadenylyl sulfate <=> Thioredoxin disulfide + Sulfite + Adenosine 3',5'-bisphosphate (R02021, EC 1.8.4.8). Catalysed by phosphoadenosine phosphosulfate reductase: cysH (MTOK_59230).
(4) Sulfite <=> Hydrogen sulfide. Hydrogen sulfide + 3 NADP+ + 3 H2O <=> Sulfite + 3 NADPH + 3 H+ (R00858, EC 1.8.1.2). Catalysed by sulfite reductase (NADPH) flavoprotein alpha-component: MTOK_19850, MTOK_40040, MTOK_54380. Alternatively: Hydrogen sulfide + 6 Oxidized ferredoxin + 3 H2O <=> Sulfite + 6 Reduced ferredoxin + 6 H+ (R00859, EC 1.8.7.1). Catalysed by sulfite reductase (ferredoxin): MTOK_59220.

Fatty acid biosynthesis, initiation (module M00082, complete in this genome)
(1) Acetyl-CoA <=> Malonyl-CoA. ATP + Acetyl-CoA + HCO3- <=> ADP + Orthophosphate + Malonyl-CoA (R00742, EC 6.4.1.2). Catalysed by acetyl-CoA carboxylase biotin carboxyl carrier protein: MTOK_35720; acetyl-CoA/propionyl-CoA/long-chain acyl-CoA carboxylase, biotin carboxylase, biotin carboxyl carrier protein: MTOK_34930; acetyl-CoA/propionyl-CoA carboxylase carboxyl transferase subunit: MTOK_56290.
(2) Malonyl-CoA <=> Malonyl-[acyl-carrier protein]. Malonyl-CoA + Acyl-carrier protein <=> CoA + Malonyl-[acyl-carrier protein] (R01626, EC 2.3.1.39, 2.3.1.-). Catalysed by [acyl-carrier-protein] S-malonyltransferase: fabD2 (MTOK_31580), fabD (MTOK_56250); fatty acid synthase, bacteria type: MTOK_00180.
(3) From the substrate of step 1: Acetyl-CoA <=> Acetyl-[acyl-carrier protein]. Acetyl-CoA + Acyl-carrier protein <=> CoA + Acetyl-[acyl-carrier protein] (R01624, EC 2.3.1.-). Catalysed by fatty acid synthase, bacteria type: MTOK_00180.
(4) Acetyl-[acyl-carrier protein] + Malonyl-[acyl-carrier protein] <=> Acetoacetyl-[acp]. Reaction R04355 (fabF-1, MTOK_00180), as in step 1 of module M00083.
Alternative to steps 3-4: Acetyl-CoA + Malonyl-[acyl-carrier protein] <=> Acetoacetyl-[acp]. Acetyl-CoA + Malonyl-[acyl-carrier protein] <=> Acetoacetyl-[acp] + CoA + CO2 (R10707, EC 2.3.1.180). Catalysed by 3-oxoacyl-[acyl-carrier-protein] synthase III: MTOK_41040.

Ergothioneine biosynthesis, bacteria, histidine => ergothioneine (module M01062, complete in this genome)
(1) L-Glutamate + L-Cysteine <=> gamma-L-Glutamyl-L-cysteine. ATP + L-Glutamate + L-Cysteine <=> ADP + Orthophosphate + gamma-L-Glutamyl-L-cysteine (R00894, EC 6.3.2.2). Catalysed by glutamate---cysteine ligase: egtA (MTOK_19890); glutamate---cysteine ligase / carboxylate-amine ligase: MTOK_27060, MTOK_28650.
(2) New starting compound: L-Histidine <=> Hercynine. L-Histidine + 3 S-Adenosyl-L-methionine + H+ <=> Hercynine + 3 S-Adenosyl-L-homocysteine (R01169, EC 2.1.1.44). Catalysed by L-histidine Nalpha-methyltransferase: egtD (MTOK_19920).
(3) gamma-L-Glutamyl-L-cysteine + Hercynine <=> gamma-L-Glutamyl-S-(hercyn-2-yl)-L-cysteine S-oxide. Hercynine + gamma-L-Glutamyl-L-cysteine + Oxygen <=> gamma-L-Glutamyl-S-(hercyn-2-yl)-L-cysteine S-oxide + H2O (R11013, EC 1.14.99.50). Catalysed by gamma-glutamyl hercynylcysteine S-oxide synthase: egtB (MTOK_19900).
(4) gamma-L-Glutamyl-S-(hercyn-2-yl)-L-cysteine S-oxide <=> S-(Hercyn-2-yl)-L-cysteine S-oxide. gamma-L-Glutamyl-S-(hercyn-2-yl)-L-cysteine S-oxide + H2O <=> S-(Hercyn-2-yl)-L-cysteine S-oxide + L-Glutamate (R11021, EC 3.5.1.118). Catalysed by gamma-glutamyl hercynylcysteine S-oxide hydrolase: egtC (MTOK_19910).
(5) S-(Hercyn-2-yl)-L-cysteine S-oxide <=> Ergothioneine. S-(Hercyn-2-yl)-L-cysteine S-oxide + Reduced acceptor <=> Ergothioneine + Pyruvate + Ammonia + Acceptor (R11023, EC 4.4.1.36). Catalysed by hercynylcysteine S-oxide lyase: egtE (MTOK_19930).

Galactofuranan biosynthesis, decaprenyl phosphate + UDP-GlcNAc (+ dTDP-Rha/UDP-Galf) => GL-5 (module M00888, complete in this genome)
(1) Decaprenol phosphate + UDP-N-acetyl-D-glucosamine <=> GlcNAc-pyrophosphoryldecaprenol. UDP-N-acetyl-D-glucosamine + Decaprenol phosphate <=> UMP + GlcNAc-pyrophosphoryldecaprenol (R12075, EC 2.7.8.35). Catalysed by UDP-GlcNAc:undecaprenyl-phosphate/decaprenyl-phosphate GlcNAc-1-phosphate transferase: wecA (MTOK_01310).
(2) GlcNAc-pyrophosphoryldecaprenol + dTDP-L-rhamnose <=> Rhamnosyl-N-acetyl-glucosaminyl-decaprenyl diphosphate. dTDP-L-rhamnose + GlcNAc-pyrophosphoryldecaprenol <=> dTDP + Rhamnosyl-N-acetyl-glucosaminyl-decaprenyl diphosphate (R12077, EC 2.4.1.289). Catalysed by N-acetylglucosaminyl-diphospho-decaprenol L-rhamnosyltransferase: wbbL (MTOK_35100).
(3) Rhamnosyl-N-acetyl-glucosaminyl-decaprenyl diphosphate + UDP-alpha-D-galactofuranose <=> Glycolipid 3. UDP-alpha-D-galactofuranose + Rhamnosyl-N-acetyl-glucosaminyl-decaprenyl diphosphate <=> UDP + Glycolipid 3 (R12078, EC 2.4.1.287). Catalysed by rhamnopyranosyl-N-acetylglucosaminyl-diphospho-decaprenol beta-1,3/1,4-galactofuranosyltransferase: glfT1 (MTOK_18560).
(4) Glycolipid 3 <=> Glycolipid 4. UDP-alpha-D-galactofuranose + Glycolipid 3 <=> UDP + Glycolipid 4 (R12079, EC 2.4.1.287). Catalysed by rhamnopyranosyl-N-acetylglucosaminyl-diphospho-decaprenol beta-1,3/1,4-galactofuranosyltransferase: glfT1.
(5) Glycolipid 4 <=> Glycolipid 5. UDP-alpha-D-galactofuranose + Glycolipid 4 <=> UDP + Glycolipid 5 (R12080, EC 2.4.1.288). Catalysed by galactofuranosylgalactofuranosylrhamnosyl-N-acetylglucosaminyl-diphospho-decaprenol beta-1,5/1,6-galactofuranosyltransferase: glfT2 (MTOK_18230).

GABA (gamma-Aminobutyrate) shunt (module M00027, complete in this genome)
(1) L-Glutamate <=> 4-Aminobutanoate. L-Glutamate <=> 4-Aminobutanoate + CO2 (R00261, EC 4.1.1.15). Catalysed by glutamate decarboxylase: MTOK_33290.
(2) 4-Aminobutanoate <=> Succinate semialdehyde. 4-Aminobutanoate + 2-Oxoglutarate <=> Succinate semialdehyde + L-Glutamate (R01648, EC 2.6.1.19). Catalysed by 4-aminobutyrate aminotransferase / (S)-3-amino-2-methylpropionate transaminase / 5-aminovalerate transaminase: gabT (MTOK_42870).
(3) Succinate semialdehyde <=> Succinate. Succinate semialdehyde + NAD+ + H2O <=> Succinate + NADH + H+ (R00713, EC 1.2.1.16). Catalysed by succinate-semialdehyde dehydrogenase / glutarate-semialdehyde dehydrogenase: MTOK_15540, MTOK_19100, MTOK_25400, MTOK_27770. Alternatively: Succinate semialdehyde + NADP+ + H2O <=> Succinate + NADPH + H+ (R00714, EC 1.2.1.16, 1.2.1.79). Catalysed by succinate-semialdehyde dehydrogenase / glutarate-semialdehyde dehydrogenase: MTOK_15540, MTOK_19100, MTOK_25400, MTOK_27770.

Methionine degradation (module M00035, complete in this genome)
(1) L-Methionine <=> S-Adenosyl-L-methionine. Orthophosphate + Diphosphate + S-Adenosyl-L-methionine <=> ATP + L-Methionine + H2O (R00177, EC 2.5.1.6). Catalysed by S-adenosylmethionine synthetase: metK (MTOK_43800).
(2) S-Adenosyl-L-methionine <=> S-Adenosyl-L-homocysteine. S-Adenosyl-L-methionine + DNA cytosine <=> S-Adenosyl-L-homocysteine + 5-Methylcytosine in DNA (R04858, EC 2.1.1.37). Catalysed by DNA (cytosine-5)-methyltransferase 1: dcm (MTOK_24820).
(3) S-Adenosyl-L-homocysteine <=> L-Homocysteine. S-Adenosyl-L-homocysteine + H2O <=> Adenosine + L-Homocysteine (R00192, EC 3.13.2.1). Catalysed by adenosylhomocysteinase: ahcY (MTOK_35280).
(4) L-Serine + L-Homocysteine <=> L-Cystathionine. L-Serine + L-Homocysteine <=> L-Cystathionine + H2O (R01290, EC 4.2.1.22). Catalysed by cystathionine beta-synthase: MTOK_05440.

Adenine ribonucleotide biosynthesis, IMP => ADP,ATP (module M00049, complete in this genome)
(1) IMP <=> N6-(1,2-Dicarboxyethyl)-AMP. GTP + IMP + L-Aspartate <=> GDP + Orthophosphate + N6-(1,2-Dicarboxyethyl)-AMP (R01135, EC 6.3.4.4). Catalysed by adenylosuccinate synthase: purA (MTOK_07810).
(2) N6-(1,2-Dicarboxyethyl)-AMP <=> AMP. N6-(1,2-Dicarboxyethyl)-AMP <=> Fumarate + AMP (R01083, EC 4.3.2.2). Catalysed by adenylosuccinate lyase: purB.
(3) AMP <=> ADP. ATP + AMP <=> 2 ADP (R00127, EC 2.7.4.3). Catalysed by adenylate kinase: adk (MTOK_32540).
(4) ADP <=> ATP. ATP + NDP <=> ADP + Nucleoside triphosphate (R00331, EC 2.7.4.6). Catalysed by nucleoside-diphosphate kinase: ndk.

UDP-Glc biosynthesis, Glc => UDP-Glc (module M00549, complete in this genome)
(1) alpha-D-Glucose <=> alpha-D-Glucose 6-phosphate. Reaction R01786 (MTOK_31590), as in step 1 of module M00001. Alternatively: Reaction R02189 (MTOK_41930), as in step 1 of module M00001.
(2) alpha-D-Glucose 6-phosphate <=> D-Glucose 1-phosphate. D-Glucose 1-phosphate <=> alpha-D-Glucose 6-phosphate (R00959, EC 5.4.2.2). Catalysed by phosphoglucomutase: pgm (MTOK_37980).
(3) D-Glucose 1-phosphate <=> UDP-glucose. UTP + D-Glucose 1-phosphate <=> Diphosphate + UDP-glucose (R00289, EC 2.7.7.9). Catalysed by UTP--glucose-1-phosphate uridylyltransferase: galU (MTOK_28260).

Betaine biosynthesis, choline => betaine (module M00555, complete in this genome)
(1) Choline <=> Betaine aldehyde. Choline + Oxygen <=> Betaine aldehyde + Hydrogen peroxide (R01022, EC 1.1.3.17). Catalysed by choline oxidase: MTOK_49630.
(2) Betaine aldehyde <=> Betaine. Betaine aldehyde + NAD+ + H2O <=> Betaine + NADH + 2 H+ (R02565, EC 1.2.1.8). Catalysed by betaine-aldehyde dehydrogenase: MTOK_34100, betB (MTOK_49650). Alternatively: Betaine aldehyde + NADP+ + H2O <=> Betaine + NADPH + 2 H+ (R02566, EC 1.2.1.8). Catalysed by betaine-aldehyde dehydrogenase: MTOK_34100, betB. Alternatively: Betaine aldehyde + Oxygen + H2O <=> Betaine + Hydrogen peroxide (R08211, EC 1.1.3.17). Catalysed by choline oxidase: MTOK_49630.

Glycine cleavage system (module M00621, complete in this genome)
(1) Glycine + Lipoylprotein <=> [Protein]-S8-aminomethyldihydrolipoyllysine + CO2 (R03425, EC 1.4.4.2). Catalysed by glycine cleavage system P protein (glycine dehydrogenase): gcvP (MTOK_48950).
(2) [Protein]-S8-aminomethyldihydrolipoyllysine + Tetrahydrofolate <=> Dihydrolipoylprotein + 5,10-Methylenetetrahydrofolate + Ammonia (R04125, EC 2.1.2.10). Catalysed by glycine cleavage system T protein (aminomethyltransferase): gcvT (MTOK_55270).
(3) Dihydrolipoylprotein <=> Lipoylprotein. Dihydrolipoylprotein + NAD+ <=> Lipoylprotein + NADH + H+ (R03815, EC 1.8.1.4). Catalysed by dihydrolipoyl dehydrogenase: lpdA.
(4) From the substrate of step 2: Glycine + Tetrahydrofolate <=> Ammonia + 5,10-Methylenetetrahydrofolate. Glycine + Tetrahydrofolate + NAD+ <=> 5,10-Methylenetetrahydrofolate + Ammonia + CO2 + NADH + H+ (R01221, EC 1.4.1.27). Catalysed by glycine cleavage system P protein (glycine dehydrogenase): gcvP; dihydrolipoyl dehydrogenase: lpdA; glycine cleavage system T protein (aminomethyltransferase): gcvT; glycine cleavage system H protein: gcvH (MTOK_49000).

Galactose degradation, Leloir pathway, galactose => alpha-D-glucose-1P (module M00632, complete in this genome)
(1) D-Galactose <=> alpha-D-Galactose (R10619, EC 5.1.3.3). Catalysed by aldose 1-epimerase: MTOK_08510, galM (MTOK_13440).
(2) alpha-D-Galactose <=> alpha-D-Galactose 1-phosphate. ATP + alpha-D-Galactose <=> ADP + alpha-D-Galactose 1-phosphate (R01092, EC 2.7.1.6). Catalysed by galactokinase: galK (MTOK_13430).
(3) alpha-D-Galactose 1-phosphate + UDP-glucose <=> UDP-alpha-D-galactose + D-Glucose 1-phosphate. UDP-glucose + alpha-D-Galactose 1-phosphate <=> D-Glucose 1-phosphate + UDP-alpha-D-galactose (R00955, EC 2.7.7.12). Catalysed by UDPglucose--hexose-1-phosphate uridylyltransferase: galT (MTOK_13420).
(4) UDP-alpha-D-galactose <=> UDP-glucose. UDP-glucose <=> UDP-alpha-D-galactose (R00291, EC 5.1.3.2). Catalysed by UDP-glucose 4-epimerase: MTOK_21190, MTOK_22570, MTOK_29610.

Leucine biosynthesis, 2-oxoisovalerate => 2-oxoisocaproate (module M00432, complete in this genome)
(1) 3-Methyl-2-oxobutanoic acid + Acetyl-CoA <=> alpha-Isopropylmalate. alpha-Isopropylmalate + CoA <=> Acetyl-CoA + 3-Methyl-2-oxobutanoic acid + H2O (R01213, EC 2.3.3.13). Catalysed by 2-isopropylmalate synthase: leuA (MTOK_19680).
(2) alpha-Isopropylmalate => (2R,3S)-3-Isopropylmalate. alpha-Isopropylmalate <=> 2-Isopropylmaleate + H2O (R03968, EC 4.2.1.33). Catalysed by 3-isopropylmalate/(R)-2-methylmalate dehydratase large subunit: MTOK_25240, leuC (MTOK_39550); 3-isopropylmalate/(R)-2-methylmalate dehydratase small subunit: MTOK_25230, leuD (MTOK_39560). Then: (2R,3S)-3-Isopropylmalate <=> 2-Isopropylmaleate + H2O (R04001, EC 4.2.1.33). Catalysed by 3-isopropylmalate/(R)-2-methylmalate dehydratase large subunit: MTOK_25240, leuC; 3-isopropylmalate/(R)-2-methylmalate dehydratase small subunit: MTOK_25230, leuD.
(3) (2R,3S)-3-Isopropylmalate <=> 4-Methyl-2-oxopentanoate. (2R,3S)-3-Isopropylmalate + NAD+ <=> (2S)-2-Isopropyl-3-oxosuccinate + NADH + H+ (R04426, EC 1.1.1.85). Catalysed by 3-isopropylmalate dehydrogenase: leuB (MTOK_39480). Then: 4-Methyl-2-oxopentanoate + CO2 <=> (2S)-2-Isopropyl-3-oxosuccinate (R01652). Non-enzymatic.

dTDP-L-Rha biosynthesis, Glc-1P => dTDP-L-Rha (module M00793, complete in this genome)
(1) D-Glucose 1-phosphate <=> dTDP-glucose. dTTP + D-Glucose 1-phosphate <=> Diphosphate + dTDP-glucose (R02328, EC 2.7.7.24). Catalysed by glucose-1-phosphate thymidylyltransferase: MTOK_08860, MTOK_50060.
(2) dTDP-glucose <=> dTDP-4-oxo-6-deoxy-D-glucose. dTDP-glucose <=> dTDP-4-oxo-6-deoxy-D-glucose + H2O (R06513, EC 4.2.1.46). Catalysed by dTDP-glucose 4,6-dehydratase: rmlB (MTOK_32670), MTOK_50070.
(3) dTDP-4-oxo-6-deoxy-D-glucose <=> dTDP-4-dehydro-beta-L-rhamnose (R06514, EC 5.1.3.13). Catalysed by dTDP-4-dehydrorhamnose 3,5-epimerase: rfbC (MTOK_30620), rmlC (MTOK_32660); dTDP-4-dehydrorhamnose 3,5-epimerase/reductase: MTOK_50080.
(4) dTDP-4-dehydro-beta-L-rhamnose <=> dTDP-L-rhamnose. dTDP-L-rhamnose + NADP+ <=> dTDP-4-dehydro-beta-L-rhamnose + NADPH + H+ (R02777, EC 1.1.1.133). Catalysed by dTDP-4-dehydrorhamnose reductase: rmlD (MTOK_35090); dTDP-4-dehydrorhamnose 3,5-epimerase/reductase: MTOK_50080.

Glycogen biosynthesis, glucose-1P => glycogen/starch (module M00854, complete in this genome)
(1) D-Glucose 1-phosphate <=> UDP-glucose. Reaction R00289 (galU), as in step 3 of module M00549.
(2) UDP-glucose <=> Amylose. UDP-glucose + Amylose <=> UDP + Amylose (R00292, EC 2.4.1.11). Catalysed by glycogen synthase: MTOK_39000.
(3) From the substrate of step 1: D-Glucose 1-phosphate <=> ADP-glucose. ATP + D-Glucose 1-phosphate <=> Diphosphate + ADP-glucose (R00948, EC 2.7.7.27). Catalysed by glucose-1-phosphate adenylyltransferase: glgC (MTOK_03180).
(4) ADP-glucose <=> Amylose. Reaction R02421. No gene is listed for this step.
(5) Amylose <=> Starch (R02110, EC 2.4.1.18). Catalysed by 1,4-alpha-glucan branching enzyme: glgB (MTOK_01060); 1,4-alpha-glucan branching enzyme: MTOK_39010.

Lipoic acid biosynthesis, plants and bacteria, octanoyl-ACP => dihydrolipoyl-E2/H (module M00881, complete in this genome)
(1) Octanoyl-[acp] <=> [Lipoyl-carrier protein E2]-N6-octanoyl-L-lysine. Octanoyl-[acp] + Lipoyl-carrier protein E2 <=> [Lipoyl-carrier protein E2]-N6-octanoyl-L-lysine + Acyl-carrier protein (R12427, EC 2.3.1.181). Catalysed by lipoyl(octanoyl) transferase: lipB (MTOK_55340).
(2) [Lipoyl-carrier protein E2]-N6-octanoyl-L-lysine <=> Enzyme N6-(dihydrolipoyl)lysine. [Lipoyl-carrier protein E2]-N6-octanoyl-L-lysine + [Fe-S] cluster scaffold protein carrying a [4Fe-4S]2+ cluster + 2 S-Adenosyl-L-methionine + 2 Reduced [2Fe-2S] ferredoxin + 8 H+ <=> Enzyme N6-(dihydrolipoyl)lysine + [Fe-S] cluster scaffold protein + 2 Hydrogen sulfide + 4 Fe2+ + 2 L-Methionine + 2 5'-Deoxyadenosine + 2 Oxidized [2Fe-2S] ferredoxin (R12423, EC 2.8.1.8). Catalysed by lipoyl synthase: lipA (MTOK_55350).
(3) From the substrate of step 1: Octanoyl-[acp] <=> [Glycine cleavage system H]-N6-octanoyl-L-lysine. Octanoyl-[acp] + Glycine cleavage system H <=> [Glycine cleavage system H]-N6-octanoyl-L-lysine + Acyl-carrier protein (R12428, EC 2.3.1.181). Catalysed by lipoyl(octanoyl) transferase: lipB.
(4) [Glycine cleavage system H]-N6-octanoyl-L-lysine <=> Dihydrolipoylprotein. [Glycine cleavage system H]-N6-octanoyl-L-lysine + [Fe-S] cluster scaffold protein carrying a [4Fe-4S]2+ cluster + 2 S-Adenosyl-L-methionine + 2 Reduced [2Fe-2S] ferredoxin + 8 H+ <=> Dihydrolipoylprotein + [Fe-S] cluster scaffold protein + 2 Hydrogen sulfide + 4 Fe2+ + 2 L-Methionine + 2 5'-Deoxyadenosine + 2 Oxidized [2Fe-2S] ferredoxin (R12424, EC 2.8.1.8). Catalysed by lipoyl synthase: lipA.

Proline metabolism (module M00972, complete in this genome)
(1) L-Ornithine <=> L-Glutamate 5-semialdehyde. L-Ornithine + 2-Oxoglutarate <=> L-Glutamate 5-semialdehyde + L-Glutamate (R00667, EC 2.6.1.13). Catalysed by ornithine--oxo-acid transaminase: rocD (MTOK_31860).
(2) L-Glutamate 5-semialdehyde <=> (S)-1-Pyrroline-5-carboxylate. L-Glutamate 5-semialdehyde <=> (S)-1-Pyrroline-5-carboxylate + H2O (R03314). Non-enzymatic.
(3) (S)-1-Pyrroline-5-carboxylate <=> L-Proline. L-Proline + NAD+ <=> (S)-1-Pyrroline-5-carboxylate + NADH + H+ (R01248, EC 1.5.1.2). Catalysed by pyrroline-5-carboxylate reductase: proC (MTOK_29590). Alternatively: L-Proline + NADP+ <=> (S)-1-Pyrroline-5-carboxylate + NADPH + H+ (R01251, EC 1.5.1.2). Catalysed by pyrroline-5-carboxylate reductase: proC.
(4) L-Proline <=> (S)-1-Pyrroline-5-carboxylate. L-Proline + Quinone <=> (S)-1-Pyrroline-5-carboxylate + Hydroquinone (R01253, EC 1.5.5.2). Catalysed by proline dehydrogenase: MTOK_03410.

Guanine ribonucleotide degradation, GMP => Urate (module M00959, complete in this genome)
(1) GMP <=> Guanosine. GMP + H2O <=> Guanosine + Orthophosphate (R01227, EC 3.1.3.5). Catalysed by 5'-nucleotidase: MTOK_11250; 5'/3'-nucleotidase: surE.
(2) Guanosine <=> Guanine. Guanosine + Orthophosphate <=> Guanine + alpha-D-Ribose 1-phosphate (R02147, EC 2.4.2.1). Catalysed by purine-nucleoside phosphorylase: punA; purine-nucleoside/S-methyl-5'-thioadenosine phosphorylase / adenosine deaminase: MTOK_54670.
(3) Guanine <=> Xanthine. Guanine + H2O <=> Xanthine + Ammonia (R01676, EC 3.5.4.3). Catalysed by guanine deaminase: MTOK_08460.
(4) Xanthine <=> Urate. Reaction R02103 (MTOK_03320, MTOK_13570, MTOK_57820, MTOK_03310, MTOK_13590, MTOK_57810, MTOK_03300, MTOK_13580, MTOK_57800), as in step 1 of module M00546.

Serine biosynthesis, glycerate-3P => serine (module M00020, complete in this genome)
(1) 3-Phospho-D-glycerate <=> 3-Phosphonooxypyruvate. 3-Phospho-D-glycerate + NAD+ <=> 3-Phosphonooxypyruvate + NADH + H+ (R01513, EC 1.1.1.95). Catalysed by D-3-phosphoglycerate dehydrogenase / 2-oxoglutarate reductase: serA_3 (MTOK_39470).
